Escherichia coli 042 (maitevs/proyecto_redes): Sphingolipid metabolism
Organism: Escherichia coli 042
14 reactions and 7 genes.
The model file names no subsystems; reactions are grouped by the subsystem or pathway that their identifiers have in BiGG, VMH, KEGG or MetaCyc, so a group may be only a fragment of its pathway.

1. Serine C-Palmitoyltransferase, EC 2.3.1.50
   Proton + Palmityl-CoA + L-serine => (2S)-1-hydroxy-3-oxooctadecan-2-aminium + Carbon dioxide + Coenzyme A  (cytosol)
   Genes: WP_000184836.1

2. 3-Sn-Phosphatidate Phosphohydrolase Sphingolipid Metabolism
   Water + (2S,3R)-2-azaniumyl-3-hydroxyoctadecyl phosphate => Hydrogenphosphate + Sphinganine(1+)  (cytosol)
   Genes: WP_001309561.1

3. S-Adenosyl-L-Methionine:Methylethanolamine Phosphate N-Methyltransferase, EC 2.1.1.103
   S-Adenosyl-L-methionine + N-methylethanolaminium phosphate(1-) <=> S-Adenosyl-L-homocysteine + 2 Proton + Phosphodimethylethanolamine  (cytosol)
   Genes: WP_000139105.1

4. S-Adenosyl-L-Methionine:Phosphodimethylethanolamine N-Methyltransferase, EC 2.1.1.103
   S-Adenosyl-L-methionine + Phosphodimethylethanolamine <=> S-Adenosyl-L-homocysteine + Choline phosphate(1-)  (cytosol)
   Genes: WP_000139105.1

5. Sialidase, Cytosol (Neu2)
   N-acetylneuraminosyl-D-galactosyl-N-acetyl-D-galactosaminyl-(N-acetylneuraminosyl)-D-galactosyl-D-glucosylceramide dianion + Water => N-acetylneuraminate + Ganglioside GM1  (cytosol)
   Genes: WP_000871518.1

6. N-Acetyl-D-galactosaminyl-(N-acetylneuraminyl)-D-galactosyl-D-glucosylceramide Hydrolase
   N-Acetyl-D-galactosaminyl-1,4-beta-N-acetylneuraminyl-2,3-alpha-D- galactosyl-1,4-beta-D-glucosylceramide + Water <=> N-acetylneuraminate + GA2  (cytosol)
   Genes: WP_000871518.1

7. (N-Acetylneuraminyl)-D-galactosyl-D-glucosylceramide hydrolase
   Beta-D-galactosyl-1,4-beta-D-glucosylceramide + N-acetylneuraminate <=> Alpha-N-acetylneuraminosyl-(2->3)-beta-D-galactosyl-(1->4)-beta-D-glucosylceramide(1-) + Water  (cytosol)
   Genes: WP_000871518.1

8. Sialidase, Cytosol (Neu2)
   GT1b + Water => N-acetylneuraminate + GD1b  (cytosol)
   Genes: WP_000871518.1

9. Phosphatidate Phosphatase
   Ceramide 1-phosphate(2-) + Water => N-acylsphingosine + Hydrogenphosphate  (cytosol)
   Genes: WP_001309561.1

10. Sphingomyelin Synthase (Homo Sapiens)
   N-acylsphingosine + Phosphatidylcholine => Diglyceride + Sphingomyelin betaine  (cytosol)
   Genes: WP_000461662.1

11. Sphingomyelin Phosphodiesterase
   Water + Sphingomyelin betaine => Choline phosphate(1-) + N-acylsphingosine + Proton  (cytosol)
   Genes: EC042_RS25045

12. Phosphatidate Phosphatase
   Water + Sphingosine 1-phosphate(1-) => Hydrogenphosphate + Sphingosine(1+)  (cytosol)
   Genes: WP_001309561.1

13. Beta-D-Galactosyl-1,4-beta-D-glucosylceramide galactohydrolase
   Beta-D-galactosyl-1,4-beta-D-glucosylceramide + Water <=> D-Galactose + D-glucosyl-N-acylsphingosine  (cytosol)
   Genes: EC042_RS02010

14. Beta-D-Galactosyl-1,4-beta-D-glucosylceramide galactohydrolase
   Beta-D-galactosyl-1,4-beta-D-glucosylceramide + Water <=> Beta-D-galactose + D-glucosyl-N-acylsphingosine  (cytosol)
   Genes: EC042_RS02010